A KEGG organism pathway
Organism: Ketobacter alkanivorans (Prokaryotes > Bacteria > other Gammaproteobacteria > Ketobacter) (part 2 of 3)
Projected from a reference pathway through KEGG orthologs, so not all of it need apply to this organism.

Reaction sequence 15 (genes listed for only part of it):
(6) 2-C-Methyl-D-erythritol 2,4-cyclodiphosphate <=> 1-Hydroxy-2-methyl-2-butenyl 4-diphosphate. 2-C-Methyl-D-erythritol 2,4-cyclodiphosphate + 2 Reduced ferredoxin <=> 1-Hydroxy-2-methyl-2-butenyl 4-diphosphate + H2O + 2 Oxidized ferredoxin (R08689, EC 1.17.7.1). Catalysed by (E)-4-hydroxy-3-methylbut-2-enyl-diphosphate synthase: Kalk_05450. Alternatively: 1-Hydroxy-2-methyl-2-butenyl 4-diphosphate + H2O + Oxidized flavodoxin <=> 2-C-Methyl-D-erythritol 2,4-cyclodiphosphate + Reduced flavodoxin (R10859, EC 1.17.7.3). Catalysed by (E)-4-hydroxy-3-methylbut-2-enyl-diphosphate synthase: Kalk_05450.
(7) 1-Hydroxy-2-methyl-2-butenyl 4-diphosphate <=> Isopentenyl diphosphate. 1-Hydroxy-2-methyl-2-butenyl 4-diphosphate + 2 Reduced ferredoxin + 2 H+ <=> Isopentenyl diphosphate + 2 Oxidized ferredoxin + H2O (R05884, EC 1.17.7.4). Catalysed by 4-hydroxy-3-methylbut-2-en-1-yl diphosphate reductase: Kalk_05805.
(8) Isopentenyl diphosphate <=> Dimethylallyl diphosphate. Reaction R01123. No gene is listed for this step.

Reaction sequence 16 (genes listed for only part of it):
(1) L-Aspartate <=> 4-Phospho-L-aspartate. Reaction R00480 (Kalk_04265, Kalk_09070), as in step 1 of reaction sequence 11.
(2) 4-Phospho-L-aspartate <=> L-Aspartate 4-semialdehyde. Reaction R02291 (Kalk_01635), as in step 2 of reaction sequence 11.
(3) L-Aspartate 4-semialdehyde <=> (2S,4S)-4-Hydroxy-2,3,4,5-tetrahydrodipicolinate. L-Aspartate 4-semialdehyde + Pyruvate <=> (2S,4S)-4-Hydroxy-2,3,4,5-tetrahydrodipicolinate + H2O (R10147, EC 4.3.3.7). Catalysed by 4-hydroxy-tetrahydrodipicolinate synthase: Kalk_20030.
(4) (2S,4S)-4-Hydroxy-2,3,4,5-tetrahydrodipicolinate <=> 2,3,4,5-Tetrahydrodipicolinate. 2,3,4,5-Tetrahydrodipicolinate + NAD+ + H2O <=> (2S,4S)-4-Hydroxy-2,3,4,5-tetrahydrodipicolinate + NADH + H+ (R04198, EC 1.17.1.8). Catalysed by 4-hydroxy-tetrahydrodipicolinate reductase: Kalk_06915. Alternatively: 2,3,4,5-Tetrahydrodipicolinate + NADP+ + H2O <=> (2S,4S)-4-Hydroxy-2,3,4,5-tetrahydrodipicolinate + NADPH + H+ (R04199, EC 1.17.1.8). Catalysed by 4-hydroxy-tetrahydrodipicolinate reductase: Kalk_06915.
(5) 2,3,4,5-Tetrahydrodipicolinate <=> LL-2,6-Diaminoheptanedioate. Reaction R07613. No gene is listed for this step.
(6) LL-2,6-Diaminoheptanedioate <=> meso-2,6-Diaminoheptanedioate (R02735, EC 5.1.1.7). Catalysed by diaminopimelate epimerase: Kalk_09240.
(7) meso-2,6-Diaminoheptanedioate <=> L-Lysine. meso-2,6-Diaminoheptanedioate <=> L-Lysine + CO2 (R00451, EC 4.1.1.20). Catalysed by diaminopimelate decarboxylase: lysA (Kalk_09235).

Reaction sequence 17:
(1) L-Valine <=> 3-Methyl-2-oxobutanoic acid. Reaction R01214 (Kalk_13870), as in step 5 of reaction sequence 1.
(2) 3-Methyl-2-oxobutanoic acid <=> 2-Dehydropantoate. 5,10-Methylenetetrahydrofolate + 3-Methyl-2-oxobutanoic acid + H2O <=> Tetrahydrofolate + 2-Dehydropantoate (R01226, EC 2.1.2.11). Catalysed by 3-methyl-2-oxobutanoate hydroxymethyltransferase: panB (Kalk_16090).
(3) 2-Dehydropantoate <=> (R)-Pantoate. (R)-Pantoate + NADP+ <=> 2-Dehydropantoate + NADPH + H+ (R02472, EC 1.1.1.169). Catalysed by 2-dehydropantoate 2-reductase: Kalk_17605.
(4) New starting compound: L-Aspartate <=> beta-Alanine. L-Aspartate <=> beta-Alanine + CO2 (R00489, EC 4.1.1.15). Catalysed by glutamate decarboxylase: Kalk_10620.
(5) (R)-Pantoate + beta-Alanine <=> Pantothenate. ATP + (R)-Pantoate + beta-Alanine <=> AMP + Diphosphate + Pantothenate (R02473, EC 6.3.2.1). Catalysed by pantoate--beta-alanine ligase: Kalk_16085.

Reaction sequence 18 (genes listed for only part of it):
(1) Ammonia <=> L-Glutamine. ATP + L-Glutamate + Ammonia <=> ADP + Orthophosphate + L-Glutamine (R00253, EC 6.3.1.2). Catalysed by glutamine synthetase: glnA (Kalk_08305), Kalk_09330, Kalk_13025.
(2) L-Glutamine <=> Carbamoyl phosphate. 2 ATP + L-Glutamine + HCO3- + H2O <=> 2 ADP + Orthophosphate + L-Glutamate + Carbamoyl phosphate (R00575, EC 6.3.5.5). Catalysed by carbamoyl-phosphate synthase large subunit: carB (Kalk_06900); carbamoyl-phosphate synthase small subunit: Kalk_06905.
(3) Carbamoyl phosphate <=> L-Citrulline. Carbamoyl phosphate + L-Ornithine <=> Orthophosphate + L-Citrulline (R01398, EC 2.1.3.3). Catalysed by ornithine carbamoyltransferase: argF (Kalk_19455).
(4) L-Citrulline <=> N-(L-Arginino)succinate. ATP + L-Citrulline + L-Aspartate <=> AMP + Diphosphate + N-(L-Arginino)succinate (R01954, EC 6.3.4.5). Catalysed by argininosuccinate synthase: Kalk_19565.
(5) N-(L-Arginino)succinate <=> L-Arginine. N-(L-Arginino)succinate <=> Fumarate + L-Arginine (R01086, EC 4.3.2.1). Catalysed by argininosuccinate lyase: argH (Kalk_09165).
(6) L-Arginine <=> CO2 + Ammonia. Reaction R13308. No gene is listed for this step.

Reaction sequence 19:
(1) Dimethylallyl diphosphate + Isopentenyl diphosphate <=> Geranyl diphosphate. Dimethylallyl diphosphate + Isopentenyl diphosphate <=> Diphosphate + Geranyl diphosphate (R01658, EC 2.5.1.1). Catalysed by geranylgeranyl diphosphate synthase, type II: Kalk_15310.
(2) Geranyl diphosphate + Isopentenyl diphosphate <=> trans,trans-Farnesyl diphosphate. Geranyl diphosphate + Isopentenyl diphosphate <=> Diphosphate + trans,trans-Farnesyl diphosphate (R02003, EC 2.5.1.10). Catalysed by geranylgeranyl diphosphate synthase, type II: Kalk_15310.
(3) trans,trans-Farnesyl diphosphate + Isopentenyl diphosphate <=> Geranylgeranyl diphosphate. trans,trans-Farnesyl diphosphate + Isopentenyl diphosphate <=> Diphosphate + Geranylgeranyl diphosphate (R02061, EC 2.5.1.29). Catalysed by geranylgeranyl diphosphate synthase, type II: Kalk_15310.

Reaction sequence 20 (genes listed for only part of it):
(1) D-Glucose 1-phosphate <=> ADP-glucose. ATP + D-Glucose 1-phosphate <=> Diphosphate + ADP-glucose (R00948, EC 2.7.7.27). Catalysed by glucose-1-phosphate adenylyltransferase: glgC (Kalk_19765).
(2) ADP-glucose <=> Amylose. ADP-glucose + Amylose <=> ADP + Amylose (R02421, EC 2.4.1.21). Catalysed by starch synthase: Kalk_19780.
(3) Amylose <=> Starch (R02110, EC 2.4.1.18). Catalysed by 1,4-alpha-glucan branching enzyme: Kalk_19770.
(4) Starch <=> Maltodextrin. Reaction R11261. No gene is listed for this step.
(5) Maltodextrin <=> 1-alpha-D-[(1->4)-alpha-D-Glucosyl](n-1)-alpha-D-glucopyranoside. Reaction R01824. No gene is listed for this step.
(6) 1-alpha-D-[(1->4)-alpha-D-Glucosyl](n-1)-alpha-D-glucopyranoside <=> alpha,alpha-Trehalose. Reaction R11256. No gene is listed for this step.

Reaction sequence 21 (genes listed for only part of it):
(1) Chorismate <=> Prephenate (R01715, EC 5.4.99.5). Catalysed by chorismate mutase / prephenate dehydratase: pheA (Kalk_03685).
(2) Prephenate <=> L-Arogenate. Reaction R01731. No gene is listed for this step.
(3) L-Arogenate <=> L-Tyrosine. L-Arogenate + NAD+ <=> L-Tyrosine + CO2 + NADH + H+ (R00732, EC 1.3.1.43). Catalysed by cyclohexadieny/prephenate dehydrogenase / 3-phosphoshikimate 1-carboxyvinyltransferase: Kalk_03675.

Further reactions:
* Obtusifoliol <=> 4alpha-Methyl-5alpha-ergosta-8,14,24(28)-trien-3beta-ol. Obtusifoliol + 3 [Reduced NADPH---hemoprotein reductase] + 3 Oxygen <=> 4alpha-Methyl-5alpha-ergosta-8,14,24(28)-trien-3beta-ol + Formate + 3 [Oxidized NADPH---hemoprotein reductase] + 4 H2O (R05731, EC 1.14.14.154). Catalysed by sterol 14alpha-demethylase: Kalk_07360.
* Lanosterol <=> 4,4-Dimethyl-5alpha-cholesta-8,14,24-trien-3beta-ol. Lanosterol + 3 [Reduced NADPH---hemoprotein reductase] + 3 Oxygen <=> 4,4-Dimethyl-5alpha-cholesta-8,14,24-trien-3beta-ol + Formate + 3 [Oxidized NADPH---hemoprotein reductase] + 4 H2O (R05640, EC 1.14.14.154). Catalysed by sterol 14alpha-demethylase: Kalk_07360.
* 7,9,12-Octaketide intermediate 3 <=> Octaketide bicyclic intermediate. 7,9,12-Octaketide intermediate 3 <=> Octaketide bicyclic intermediate + H2O (R09305, EC 4.-.-.-). Catalysed by cyclase: Kalk_16760.
* 3-Oxo-OPC8-CoA <=> OPC6-CoA. OPC6-CoA + Acetyl-CoA <=> CoA + 3-Oxo-OPC8-CoA (R07891, EC 2.3.1.16). Catalysed by acetyl-CoA acyltransferase: Kalk_03395, Kalk_07750, Kalk_07780, Kalk_03890.
* 3-Oxo-OPC6-CoA <=> OPC4-CoA. OPC4-CoA + Acetyl-CoA <=> CoA + 3-Oxo-OPC6-CoA (R07895, EC 2.3.1.16). Catalysed by acetyl-CoA acyltransferase: Kalk_03395, Kalk_07750, Kalk_07780, Kalk_03890.
* 3-Oxo-OPC4-CoA <=> (+)-7-Isojasmonic acid CoA. (+)-7-Isojasmonic acid CoA + Acetyl-CoA <=> CoA + 3-Oxo-OPC4-CoA (R07899, EC 2.3.1.16). Catalysed by acetyl-CoA acyltransferase: Kalk_03395, Kalk_07750, Kalk_07780, Kalk_03890.
* Acetyl-CoA <=> Acetoacetyl-CoA. 2 Acetyl-CoA <=> CoA + Acetoacetyl-CoA (R00238, EC 2.3.1.16, 2.3.1.9). Catalysed by acetyl-CoA C-acetyltransferase: Kalk_02320, Kalk_03395, Kalk_04705, Kalk_07750, Kalk_07780, Kalk_10745, Kalk_18550, Kalk_19155; acetyl-CoA acyltransferase: Kalk_03395, Kalk_07750, Kalk_07780, Kalk_03890.
* (S)-3-Hydroxy-3-methylglutaryl-CoA <=> (R)-Mevalonate. (R)-Mevalonate + CoA + 2 NADP+ <=> (S)-3-Hydroxy-3-methylglutaryl-CoA + 2 NADPH + 2 H+ (R02082, EC 1.1.1.34). Catalysed by hydroxymethylglutaryl-CoA reductase (NADPH): Kalk_12770.
* trans-Anhydromevalonate 5-phosphate <=> Isopentenyl phosphate. trans-Anhydromevalonate 5-phosphate <=> Isopentenyl phosphate + CO2 (R12895, EC 4.1.1.126). Catalysed by flavin prenyltransferase: Kalk_19415.
* 2-Phosphoglycolate <=> Glycolate. 2-Phosphoglycolate + H2O <=> Glycolate + Orthophosphate (R01334, EC 3.1.3.18). Catalysed by phosphoglycolate phosphatase: Kalk_09730, Kalk_15795, Kalk_20270.
* Glycine <=> L-Serine. 5,10-Methylenetetrahydrofolate + Glycine + H2O <=> Tetrahydrofolate + L-Serine (R00945, EC 2.1.2.1). Catalysed by glycine hydroxymethyltransferase: glyA (Kalk_15115).
* D-Glycerate <=> 3-Phospho-D-glycerate. ATP + D-Glycerate <=> ADP + 3-Phospho-D-glycerate (R01514, EC 2.7.1.31). Catalysed by D-glycerate 3-kinase: Kalk_17880.
* Glycine <=> Ammonia. Glycine + Tetrahydrofolate + NAD+ <=> 5,10-Methylenetetrahydrofolate + Ammonia + CO2 + NADH + H+ (R01221, EC 1.4.1.27). Catalysed by glycine cleavage system P protein (glycine dehydrogenase) subunit 1: Kalk_13525; glycine cleavage system P protein (glycine dehydrogenase) subunit 2: Kalk_13530; dihydrolipoyl dehydrogenase: lpdA (Kalk_01940); glycine cleavage system T protein (aminomethyltransferase): gcvT (Kalk_13515); glycine cleavage system H protein: gcvH (Kalk_13520).
* 1,4-Dihydroxy-2-naphthoate + all-trans-Polyprenyl diphosphate <=> Demethylmenaquinol. all-trans-Polyprenyl diphosphate + 1,4-Dihydroxy-2-naphthoate <=> Demethylmenaquinol + Diphosphate + CO2 (R10757, EC 2.5.1.74). Catalysed by 1,4-dihydroxy-2-naphthoate polyprenyltransferase: Kalk_13720.
* Demethylmenaquinol <=> Menaquinol. Demethylmenaquinol + S-Adenosyl-L-methionine <=> Menaquinol + S-Adenosyl-L-homocysteine (R09736, EC 2.1.1.163). Catalysed by demethylmenaquinone methyltransferase / 2-methoxy-6-polyprenyl-1,4-benzoquinol methylase: Kalk_07380.
* D-Mannose 6-phosphate <=> D-Mannose 1-phosphate (R01818, EC 5.4.2.8). Catalysed by phosphomannomutase: Kalk_13040; phosphomannomutase / phosphoglucomutase: Kalk_10245.
* Anthraniloyl-CoA <=> 2-Methylquinolin-4-ol. Anthraniloyl-CoA + 2 Malonyl-CoA <=> 2-Methylquinolin-4-ol + 3 CO2 + 3 CoA (R12049, EC 2.3.1.-). Catalysed by acyl carrier protein: Kalk_20315.
* Indoleglycerol phosphate <=> Indole. Indoleglycerol phosphate <=> Indole + D-Glyceraldehyde 3-phosphate (R02340, EC 4.2.1.20). Catalysed by tryptophan synthase alpha chain: Kalk_01610; tryptophan synthase beta chain: trpB.
* L-Methionine <=> S-Adenosyl-L-methionine. Orthophosphate + Diphosphate + S-Adenosyl-L-methionine <=> ATP + L-Methionine + H2O (R00177, EC 2.5.1.6). Catalysed by S-adenosylmethionine synthetase: Kalk_13055.
* Prephenate <=> Phenylpyruvate. Prephenate <=> Phenylpyruvate + H2O + CO2 (R01373, EC 4.2.1.51). Catalysed by chorismate mutase / prephenate dehydratase: pheA.
* Phenylpyruvate <=> L-Phenylalanine. L-Phenylalanine + 2-Oxoglutarate <=> Phenylpyruvate + L-Glutamate (R00694, EC 2.6.1.9). Catalysed by histidinol-phosphate aminotransferase: Kalk_03680, Kalk_17265.
* Siroheme <=> 12,18-Didecarboxysiroheme. Siroheme <=> 12,18-Didecarboxysiroheme + 2 CO2 (R12000, EC 4.1.1.111). Catalysed by siroheme decarboxylase: Kalk_09690, Kalk_09695, Kalk_09700, Kalk_09705.
* L-Arogenate <=> L-Phenylalanine. L-Arogenate <=> L-Phenylalanine + H2O + CO2 (R00691, EC 4.2.1.51). Catalysed by chorismate mutase / prephenate dehydratase: pheA.
* L-Glutamate + L-Cysteine => gamma-L-Glutamyl-L-cysteine. ATP + L-Glutamate + L-Cysteine <=> ADP + Orthophosphate + gamma-L-Glutamyl-L-cysteine (R00894, EC 6.3.2.2). Catalysed by glutamate---cysteine ligase: Kalk_08945.
* L-Histidine => Hercynine. L-Histidine + 3 S-Adenosyl-L-methionine + H+ <=> Hercynine + 3 S-Adenosyl-L-homocysteine (R01169, EC 2.1.1.44). Catalysed by L-histidine Nalpha-methyltransferase: egtD (Kalk_09500).
* trans,trans-Farnesyl diphosphate <=> di-trans,poly-cis-Undecaprenyl diphosphate. trans,trans-Farnesyl diphosphate + 8 Isopentenyl diphosphate <=> di-trans,poly-cis-Undecaprenyl diphosphate + 8 Diphosphate (R06447, EC 2.5.1.31). Catalysed by undecaprenyl diphosphate synthase: uppS (Kalk_04570).
* trans,trans-Farnesyl diphosphate <=> all-trans-Octaprenyl diphosphate. trans,trans-Farnesyl diphosphate + 5 Isopentenyl diphosphate <=> all-trans-Octaprenyl diphosphate + 5 Diphosphate (R09248, EC 2.5.1.90). Catalysed by octaprenyl-diphosphate synthase: Kalk_05860.
* Lanosterol <=> 4,4-Dimethyl-5alpha-cholesta-8,14,24-trien-3beta-ol. Lanosterol + 6 Reduced ferredoxin + 6 H+ + 3 Oxygen <=> 4,4-Dimethyl-5alpha-cholesta-8,14,24-trien-3beta-ol + Formate + 6 Oxidized ferredoxin + 4 H2O (R12323, EC 1.14.15.36). Catalysed by sterol 14alpha-demethylase: Kalk_07360.
* Acyl-carrier protein + Malonyl-CoA <=> Malonyl-[acyl-carrier protein]. Malonyl-CoA + Acyl-carrier protein <=> CoA + Malonyl-[acyl-carrier protein] (R01626, EC 2.3.1.39). Catalysed by [acyl-carrier-protein] S-malonyltransferase: fabD (Kalk_20305).
* Acetyl-CoA <=> Malonyl-CoA. ATP + Acetyl-CoA + HCO3- <=> ADP + Orthophosphate + Malonyl-CoA (R00742, EC 6.4.1.2). Catalysed by acetyl-CoA carboxylase, biotin carboxylase subunit: accC (Kalk_15430); acetyl-CoA carboxylase carboxyl transferase subunit alpha: Kalk_04510; acetyl-CoA carboxylase carboxyl transferase subunit beta: Kalk_01605; acetyl-CoA carboxylase biotin carboxyl carrier protein: accB (Kalk_15435).
* Acetaldehyde <=> Acetate. Acetaldehyde + NAD+ + H2O <=> Acetate + NADH + H+ (R00710, EC 1.2.1.3). Catalysed by aldehyde dehydrogenase (NAD+): Kalk_16740.
* Acetate <=> Acetyl-CoA. ATP + Acetate + CoA <=> AMP + Diphosphate + Acetyl-CoA (R00235, EC 6.2.1.1). Catalysed by acetyl-CoA synthetase: acs (Kalk_10610), acs (Kalk_16015).
* Propanoyl-CoA + Acetyl-CoA <=> 2-Methylacetoacetyl-CoA. Propanoyl-CoA + Acetyl-CoA <=> CoA + 2-Methylacetoacetyl-CoA (R00927, EC 2.3.1.16). Catalysed by acetyl-CoA acyltransferase: Kalk_03395, Kalk_07750, Kalk_07780, Kalk_03890.
* Malonyl-CoA <=> Dodecanoyl-[acyl-carrier protein]. Malonyl-CoA + Acetyl-CoA <=> Dodecanoyl-[acyl-carrier protein] (R11671). Catalysed by 3-oxoacyl-[acyl-carrier protein] reductase: fabG (Kalk_00705), Kalk_07515, Kalk_07995, fabG (Kalk_17625), Kalk_18545, fabG (Kalk_20310); [acyl-carrier-protein] S-malonyltransferase: fabD.
* 4-Hydroxybenzoyl-CoA <=> 4-Hydroxybenzoate. 4-Hydroxybenzoyl-CoA + H2O <=> 4-Hydroxybenzoate + CoA (R01301, EC 3.1.2.23). Catalysed by 4-hydroxybenzoyl-CoA thioesterase: ybgC (Kalk_19945).
* Oxaloacetate <=> Phosphoenolpyruvate. ATP + Oxaloacetate <=> ADP + Phosphoenolpyruvate + CO2 (R00341, EC 4.1.1.49). Catalysed by phosphoenolpyruvate carboxykinase (ATP): Kalk_08690.
* Pyruvate <=> Phosphoenolpyruvate. ATP + Pyruvate + H2O <=> AMP + Phosphoenolpyruvate + Orthophosphate (R00199, EC 2.7.9.2). Catalysed by pyruvate, water dikinase: Kalk_01260.
* Pyruvate <=> Phosphoenolpyruvate. ATP + Pyruvate <=> ADP + Phosphoenolpyruvate (R00200, EC 2.7.1.40). Catalysed by pyruvate kinase: pyk (Kalk_07895), Kalk_08910, pyk (Kalk_11060).
* Pyruvate <=> Acetyl-CoA. Pyruvate + CoA + NAD+ <=> Acetyl-CoA + CO2 + NADH + H+ (R00209, EC 1.2.1.104). Catalysed by pyruvate dehydrogenase E1 component: aceE (Kalk_17545); dihydrolipoyl dehydrogenase: lpdA; pyruvate dehydrogenase E2 component (dihydrolipoyllysine-residue acetyltransferase): aceF (Kalk_17550).
* Pyruvate <=> Acetyl-CoA. 2 Reduced ferredoxin + Acetyl-CoA + CO2 + 2 H+ <=> 2 Oxidized ferredoxin + Pyruvate + CoA (R01196, EC 1.2.7.1, 1.2.7.11). Catalysed by 2-oxoglutarate/2-oxoacid ferredoxin oxidoreductase subunit alpha: Kalk_07105; 2-oxoglutarate/2-oxoacid ferredoxin oxidoreductase subunit beta: Kalk_07100; pyruvate-ferredoxin/flavodoxin oxidoreductase: nifJ (Kalk_07045).
* 4-Coumarate <=> 4-Hydroxystyrene. 4-Coumarate <=> 4-Hydroxystyrene + CO2 (R02952, EC 4.1.1.102). Catalysed by flavin prenyltransferase: Kalk_19415.
* Sinapyl alcohol <=> Syringyl lignin (R03919, EC 1.11.1.21). Catalysed by catalase-peroxidase: katG (Kalk_11510).
* Dopamine <=> 3,4-Dihydroxyphenylacetaldehyde. Dopamine + H2O + Oxygen <=> 3,4-Dihydroxyphenylacetaldehyde + Ammonia + Hydrogen peroxide (R04300, EC 1.4.3.4). Catalysed by monoamine oxidase: Kalk_11460.
* (S)-4-Hydroxymandelate <=> 4-Hydroxyphenylglyoxylate. (S)-4-Hydroxymandelate + Oxygen <=> 4-Hydroxyphenylglyoxylate + Hydrogen peroxide (R06633, EC 1.1.3.46). Catalysed by 4-hydroxymandelate oxidase: Kalk_08620.
* L-Tyrosine <=> 3-(4-Hydroxyphenyl)pyruvate. L-Tyrosine + 2-Oxoglutarate <=> 3-(4-Hydroxyphenyl)pyruvate + L-Glutamate (R00734, EC 2.6.1.9). Catalysed by histidinol-phosphate aminotransferase: Kalk_03680, Kalk_17265.
* Coniferyl alcohol <=> Guaiacyl lignin (R02596, EC 1.11.1.21). Catalysed by catalase-peroxidase: katG.
* 4-Coumaryl alcohol <=> p-Hydroxyphenyl lignin (R04007, EC 1.11.1.21). Catalysed by catalase-peroxidase: katG.
* Dimethylallyl diphosphate <=> tRNA containing 6-isopentenyladenosine. Dimethylallyl diphosphate + tRNA adenine <=> Diphosphate + tRNA containing 6-isopentenyladenosine (R01122, EC 2.5.1.75). Catalysed by tRNA dimethylallyltransferase: Kalk_14925.
* Dimethylallyl diphosphate <=> 1-Hydroxy-2-methyl-2-butenyl 4-diphosphate. Dimethylallyl diphosphate + 2 Oxidized ferredoxin + H2O <=> 1-Hydroxy-2-methyl-2-butenyl 4-diphosphate + 2 Reduced ferredoxin + 2 H+ (R08210, EC 1.17.7.4). Catalysed by 4-hydroxy-3-methylbut-2-en-1-yl diphosphate reductase: Kalk_05805.
* Menaquinone <=> Menaquinol. Menaquinone + H+ + NADH <=> Menaquinol + NAD+ (R02964, EC 1.6.5.2). Catalysed by NAD(P)H dehydrogenase (quinone): wrbA (Kalk_19845).
* Phylloquinol <=> Phylloquinone. Phylloquinone + NADH + H+ <=> Phylloquinol + NAD+ (R03816, EC 1.6.5.2). Catalysed by NAD(P)H dehydrogenase (quinone): wrbA.
* L-Valine <=> 3-Methyl-2-oxobutanoic acid. L-Valine + Pyruvate <=> 3-Methyl-2-oxobutanoic acid + L-Alanine (R01215, EC 2.6.1.66). Catalysed by alanine-synthesizing transaminase: Kalk_02655.
* L-Valine <=> 3-Methyl-2-oxobutanoic acid. L-Valine + H2O + NAD+ <=> 3-Methyl-2-oxobutanoic acid + Ammonia + NADH + H+ (R01434, EC 1.4.1.9). Catalysed by leucine dehydrogenase: Kalk_04715.
* L-Isoleucine <=> (S)-3-Methyl-2-oxopentanoic acid. L-Isoleucine + NAD+ + H2O <=> (S)-3-Methyl-2-oxopentanoic acid + Ammonia + NADH + H+ (R02196, EC 1.4.1.9). Catalysed by leucine dehydrogenase: Kalk_04715.
* 2-Oxoglutarate <=> Succinyl-CoA. 2 Reduced ferredoxin + Succinyl-CoA + CO2 + 2 H+ <=> 2 Oxidized ferredoxin + 2-Oxoglutarate + CoA (R01197, EC 1.2.7.11, 1.2.7.3). Catalysed by 2-oxoglutarate/2-oxoacid ferredoxin oxidoreductase subunit alpha: Kalk_07105; 2-oxoglutarate/2-oxoacid ferredoxin oxidoreductase subunit beta: Kalk_07100.
* 2-Oxoglutarate <=> Succinyl-CoA. 2-Oxoglutarate + CoA + NAD+ <=> Succinyl-CoA + CO2 + NADH + H+ (R08549, EC 1.2.1.105). Catalysed by 2-oxoglutarate dehydrogenase E1 component: Kalk_01950; dihydrolipoyl dehydrogenase: lpdA; 2-oxoglutarate dehydrogenase E2 component (dihydrolipoamide succinyltransferase): Kalk_01945.
* L-Glutamate <=> 2-Oxoglutarate. 2 L-Glutamate + NADP+ <=> L-Glutamine + 2-Oxoglutarate + NADPH + H+ (R00114, EC 1.4.1.13). Catalysed by glutamate synthase (NADPH) large chain: Kalk_15675; glutamate synthase (NADPH) small chain: Kalk_15680.
* L-Glutamate <=> L-Glutamyl 5-phosphate. ATP + L-Glutamate <=> ADP + L-Glutamyl 5-phosphate (R00239, EC 2.7.2.11). Catalysed by glutamate 5-kinase: Kalk_05840.
* L-Glutamate <=> N-Acetyl-L-glutamate. Acetyl-CoA + L-Glutamate <=> CoA + N-Acetyl-L-glutamate (R00259, EC 2.3.1.1). Catalysed by glutamate N-acetyltransferase / amino-acid N-acetyltransferase: Kalk_17470; amino-acid N-acetyltransferase: Kalk_13800.
* N-Acetyl-L-glutamate <=> N-Acetyl-L-glutamate 5-phosphate. ATP + N-Acetyl-L-glutamate <=> ADP + N-Acetyl-L-glutamate 5-phosphate (R02649, EC 2.7.2.8). Catalysed by acetylglutamate kinase: argB (Kalk_10250).
* L-Glutamate + L-Aspartate 4-semialdehyde <=> 2-Oxoglutarate + L-2,4-Diaminobutanoate (R06977, EC 2.6.1.76). Catalysed by diaminobutyrate-2-oxoglutarate transaminase: ectB (Kalk_02095), Kalk_09080.
* Uroporphyrinogen I <=> Coproporphyrinogen I. Uroporphyrinogen I <=> Coproporphyrinogen I + 4 CO2 (R04972, EC 4.1.1.37). Catalysed by uroporphyrinogen decarboxylase: Kalk_15685.
* Heme <=> Heme O. Heme + H2O + trans,trans-Farnesyl diphosphate <=> Heme O + Diphosphate (R07411, EC 2.5.1.141). Catalysed by heme o synthase: Kalk_16945.
* Heme O <=> Heme A. Heme O + H2O + 2 Acceptor <=> Heme A + 2 Reduced acceptor (R07412, EC 1.17.99.9). Catalysed by heme a synthase: Kalk_16950.
* Heme <=> Biliverdin-IX-delta. Heme + 3 Reduced acceptor + 3 Oxygen <=> Biliverdin-IX-delta + CO + Fe2+ + 3 Acceptor + 3 H2O (R11816, EC 1.14.99.58). Catalysed by heme oxygenase (biliverdin-IX-beta and delta-forming): Kalk_17640.
* 3-Phospho-D-glycerate <=> 3-Phospho-D-glyceroyl phosphate. ATP + 3-Phospho-D-glycerate <=> ADP + 3-Phospho-D-glyceroyl phosphate (R01512, EC 2.7.2.3). Catalysed by phosphoglycerate kinase: pgk (Kalk_13155).
* 3-Phospho-D-glycerate <=> 3-Phosphonooxypyruvate. 3-Phospho-D-glycerate + NAD+ <=> 3-Phosphonooxypyruvate + NADH + H+ (R01513, EC 1.1.1.95). Catalysed by D-3-phosphoglycerate dehydrogenase / 2-oxoglutarate reductase: Kalk_10990, Kalk_13365.
* L-Serine <=> Pyruvate. L-Serine <=> Pyruvate + Ammonia (R00220, EC 4.3.1.19). Catalysed by threonine dehydratase: ilvA (Kalk_13440).
* L-Serine <=> O-Phospho-L-serine. O-Phospho-L-serine + H2O <=> L-Serine + Orthophosphate (R00582, EC 3.1.3.3). Catalysed by phosphoserine phosphatase: serB (Kalk_14660); phosphoserine / homoserine phosphotransferase: Kalk_01275.
* O-Phospho-L-serine <=> 3-Phosphonooxypyruvate. O-Phospho-L-serine + 2-Oxoglutarate <=> 3-Phosphonooxypyruvate + L-Glutamate (R04173, EC 2.6.1.52). Catalysed by phosphoserine aminotransferase: Kalk_03690, Kalk_10995.
* L-Homocysteine <=> L-Methionine. 5-Methyltetrahydrofolate + L-Homocysteine <=> Tetrahydrofolate + L-Methionine (R00946, EC 2.1.1.13). Catalysed by 5-methyltetrahydrofolate--homocysteine methyltransferase: Kalk_01335.
* 2-(2'-Methylthio)ethylmalic acid <=> 3-(2'-Methylthio)ethylmalic acid (R08620, EC 4.2.1.170). Catalysed by 3-isopropylmalate/(R)-2-methylmalate dehydratase large subunit: leuC.
* 2-Oxo-5-methylthiopentanoic acid <=> Homomethionine. 2-Oxo-5-methylthiopentanoic acid + L-Amino acid <=> Homomethionine + 2-Oxo acid (R08622, EC 2.6.1.-). Catalysed by branched-chain amino acid aminotransferase: Kalk_13870.
* 2-Phospho-D-glycerate <=> Phosphoenolpyruvate. 2-Phospho-D-glycerate <=> Phosphoenolpyruvate + H2O (R00658, EC 4.2.1.11). Catalysed by enolase 1/2/3: Kalk_04365.
* 2-Phospho-D-glycerate <=> 3-Phospho-D-glycerate (R01518, EC 5.4.2.11, 5.4.2.12). Catalysed by 2,3-bisphosphoglycerate-independent phosphoglycerate mutase: Kalk_08455; 2,3-bisphosphoglycerate-dependent phosphoglycerate mutase: Kalk_07240.
* Ammonia <=> L-Glutamine. L-Glutamine + H2O <=> L-Glutamate + Ammonia (R00256, EC 6.3.5.5). Catalysed by carbamoyl-phosphate synthase large subunit: carB; carbamoyl-phosphate synthase small subunit: Kalk_06905.
* L-Proline <=> (S)-1-Pyrroline-5-carboxylate. L-Proline + NAD+ <=> (S)-1-Pyrroline-5-carboxylate + NADH + H+ (R01248, EC 1.5.1.2). Catalysed by pyrroline-5-carboxylate reductase: Kalk_12895.
* L-Proline <=> (S)-1-Pyrroline-5-carboxylate. L-Proline + NADP+ <=> (S)-1-Pyrroline-5-carboxylate + NADPH + H+ (R01251, EC 1.5.1.2). Catalysed by pyrroline-5-carboxylate reductase: Kalk_12895.
* L-Proline <=> (S)-1-Pyrroline-5-carboxylate. L-Proline + Quinone <=> (S)-1-Pyrroline-5-carboxylate + Hydroquinone (R01253, EC 1.5.5.2). Catalysed by RHH-type transcriptional regulator, proline utilization regulon repressor / proline dehydrogenase / delta 1-pyrroline-5-carboxylate dehydrogenase: Kalk_13805.
* ATP + Glycerol <=> ADP + sn-Glycerol 3-phosphate (R00847, EC 2.7.1.30). Catalysed by glycerol kinase: glpK (Kalk_19430).
* Links D-Glyceraldehyde and D-Glycerate. D-Glyceraldehyde + NAD+ + H2O <=> D-Glycerate + NADH + H+ (R01752, EC 1.2.1.3). Catalysed by aldehyde dehydrogenase (NAD+): Kalk_16740.
* Links Triacylglycerol and 1,2-Diacyl-sn-glycerol. Triacylglycerol + H2O <=> 1,2-Diacyl-sn-glycerol + Fatty acid (R02250, EC 3.1.1.3). Catalysed by triacylglycerol lipase: Kalk_01195, Kalk_09560; TAG lipase / steryl ester hydrolase / phospholipase A2 / LPA acyltransferase: Kalk_12015, Kalk_16465.
* CDP-diacylglycerol <=> Phosphatidylserine. CDP-diacylglycerol + L-Serine <=> CMP + Phosphatidylserine (R01800, EC 2.7.8.8). Catalysed by CDP-diacylglycerol---serine O-phosphatidyltransferase: pssA (Kalk_05660).

This pathway is Biosynthesis of secondary metabolites - Ketobacter alkanivorans.
KEGG pathway kak01110
